ArabidopsisCoreModel (emilpaulitz/PCM): Ubiquinone and other pterpenoids biosynthesis
Organism: Arabidopsis thaliana
6 reactions and 4 genes.
The model file names no subsystems; reactions are grouped by the subsystem or pathway that their identifiers have in BiGG, VMH, KEGG or MetaCyc, so a group may be only a fragment of its pathway.

- H+ + Homogentisate + Phytyl diphosphate → CO2 + Diphosphate + 2-Methyl-6-phytylquinol in the chloroplast. homogenitisate phytyltransferase (EC 2.5.9.-), encoded by slr1736.
- S-Adenosyl-L-methionine + 2-Methyl-6-phytylquinol ⇌ H+ + S-Adenosyl-L-homocysteine + 2,3-Dimethyl-5-phytylquinol in the chloroplast. 2-methyl-6-phytylbenzoquinone methyltransferase (EC 2.1.1.-), encoded by sll0418.
- 2,3-Dimethyl-5-phytylquinol ⇌ gamma-Tocopherol in the chloroplast. tocopherol cyclase (g) (EC 5.5.1.24), encoded by slr1737.
- S-Adenosyl-L-methionine + gamma-Tocopherol ⇌ H+ + S-Adenosyl-L-homocysteine + alpha-Tocopherol in the chloroplast. tocopherol O-methyltransferase (EC 2.1.1.95), encoded by slr0089.
- S-Adenosyl-L-methionine + delta-Tocopherol ⇌ H+ + S-Adenosyl-L-homocysteine + beta-Tocopherol in the chloroplast. tocopherol O-methyltransferase(2) (EC 2.1.1.95), encoded by slr0089.
- 2-Methyl-6-phytylquinol ⇌ delta-Tocopherol in the chloroplast. tocopherol cyclase (d) (EC 5.5.1.24), encoded by slr1737.